Riboflavin metabolism in Gardnerella vaginalis JCP8481B
Subsystem of 1261070.4 (emmamglass/Gardnerella_Pangenome), a genome-scale metabolic model of Gardnerella vaginalis JCP8481B. It holds 4 reactions and 3 genes.
The model file names no subsystems; reactions are grouped by the subsystem or pathway that their identifiers have in BiGG, VMH, KEGG or MetaCyc, so a group may be only a fragment of its pathway.
Gene identifiers with a prefix, such as sbr:SY1_23010, appear to be sequence matches in KEGG and can belong to other species.

- Riboflavin + ATP ⇌ ADP + FMN in the cytosol. ATP:riboflavin 5'-phosphotransferase (EC 2.7.1.26), encoded by sbr:SY1_23010 or gva:HMPREF0424_0288.
- ATP + FMN → FAD + PPi in the cytosol. ATP:FMN adenylyltransferase (EC 2.7.7.2), encoded by sbr:SY1_23010 or gva:HMPREF0424_0288.
- 5-Amino-6--5-phosphoribitylaminouracil + H2O → 4--1-D-Ribitylamino-5-aminouracil + Phosphate in the cytosol. 5-amino-6-(5-phosphoribitylamino)uracil phosphatase (EC 3.1.3.-, 3.1.3.104), encoded by lbw:C3V36_08805.
- FAD + H2O → FMN + AMP + 2 H+ in the cytosol. FAD nucleotidohydrolase (EC 3.6.1.18, 3.6.1.9), no gene assigned.